A KEGG organism pathway
Organism: Natronorubrum bangense (Prokaryotes > Archaea > Methanobacteriota > Natronorubrum) (part 6 of 6)
Derived from the reference map by orthology, which does not show that the pathway is active here.

## Further reactions
  alpha-D-Ribose 1-phosphate <=> D-Ribose 5-phosphate (R01057, EC 5.4.2.2, 5.4.2.7). Catalysed by phosphomannomutase / phosphoglucomutase: glmM; phosphopentomutase: DV706_11620.
  UMP <=> Uridine. UMP + H2O <=> Uridine + Orthophosphate (R00963, EC 3.1.3.5). Catalysed by 5'/3'-nucleotidase: surE.
  UMP <=> Uracil. UMP + Diphosphate <=> Uracil + 5-Phospho-alpha-D-ribose 1-diphosphate (R00966, EC 2.4.2.9). Catalysed by uracil phosphoribosyltransferase: upp (DV706_06390).
  Riboflavin <=> FMN. CTP + Riboflavin <=> CDP + FMN (R08574, EC 2.7.1.161). Catalysed by riboflavin kinase, archaea type: DV706_10845.
  Thiamin diphosphate <=> Thiamin monophosphate. Thiamin diphosphate + H2O <=> Thiamin monophosphate + Orthophosphate (R00615, EC 3.6.1.15). Catalysed by nucleoside-triphosphatase: DV706_10210.
  Thiamin diphosphate <=> Thiamin triphosphate. Thiamin diphosphate + ADP <=> Thiamin triphosphate + AMP (R11319, EC 2.7.4.3). Catalysed by adenylate kinase: DV706_00550, DV706_16720.
  Inositol 1-phosphate <=> myo-Inositol. Inositol 1-phosphate + H2O <=> myo-Inositol + Orthophosphate (R01185, EC 3.1.3.25). Catalysed by myo-inositol-1(or 4)-monophosphatase: DV706_00735, DV706_15295, DV706_16535.
  myo-Inositol <=> 2,4,6/3,5-Pentahydroxycyclohexanone. myo-Inositol + NAD+ <=> 2,4,6/3,5-Pentahydroxycyclohexanone + NADH + H+ (R01183, EC 1.1.1.18). Catalysed by myo-inositol 2-dehydrogenase / D-chiro-inositol 1-dehydrogenase: DV706_19895.
  Links Ubiquinol and Ubiquinone. 2 Ubiquinol + Oxygen + 4 H+ <=> 2 Ubiquinone + 2 H2O + 4 H+ (R11325, EC 7.1.1.7). Catalysed by cytochrome bd ubiquinol oxidase subunit I: DV706_21270; cytochrome bd ubiquinol oxidase subunit II: DV706_21275.
  D-Glucose + ADP-glucose <=> alpha,alpha-Trehalose. ADP-glucose + D-Glucose <=> alpha,alpha-Trehalose + ADP (R08946, EC 2.4.1.245). Catalysed by trehalose synthase: DV706_17415.
  alpha,alpha-Trehalose <=> D-Glucose. alpha,alpha-Trehalose + H2O <=> 2 D-Glucose (R00010, EC 3.2.1.28). Catalysed by alpha,alpha-trehalase: DV706_11040.
  UDP-glucose <=> alpha,alpha'-Trehalose 6-phosphate. UDP-glucose + alpha-D-Glucose 6-phosphate <=> UDP + alpha,alpha'-Trehalose 6-phosphate (R02737, EC 2.4.1.15). Catalysed by trehalose 6-phosphate synthase/phosphatase: DV706_20075.
  alpha,alpha'-Trehalose 6-phosphate <=> alpha,alpha-Trehalose. alpha,alpha'-Trehalose 6-phosphate + H2O <=> alpha,alpha-Trehalose + Orthophosphate (R02778, EC 3.1.3.12). Catalysed by trehalose 6-phosphate phosphatase: otsB (DV706_20070); trehalose 6-phosphate synthase/phosphatase: DV706_20075.
  UDP-glucose <=> alpha,alpha-Trehalose. UDP-glucose + D-Glucose <=> alpha,alpha-Trehalose + UDP (R11306, EC 2.4.1.245). Catalysed by trehalose synthase: DV706_17415.
  D-Glucuronolactone <=> D-Glucarate. D-Glucuronolactone + NAD+ + 2 H2O <=> D-Glucarate + NADH + H+ (R02957, EC 1.2.1.3). Catalysed by aldehyde dehydrogenase (NAD+): DV706_01390, DV706_01565, DV706_09875, DV706_15705, DV706_15880, DV706_17325.
  5-Dehydro-4-deoxy-D-glucarate <=> 2-Hydroxy-3-oxopropanoate. 5-Dehydro-4-deoxy-D-glucarate <=> Pyruvate + 2-Hydroxy-3-oxopropanoate (R02754, EC 4.1.2.20). Catalysed by 2-dehydro-3-deoxyglucarate aldolase: DV706_05330.
  L-Arabinose <=> L-Arabinono-1,4-lactone. L-Arabinose + NAD+ <=> L-Arabinono-1,4-lactone + NADH + H+ (R01757, EC 1.1.1.376). Catalysed by L-arabinose 1-dehydrogenase [NAD(P)+]: DV706_11390.
  L-Arabinose <=> L-Arabinono-1,4-lactone. L-Arabinose + NADP+ <=> L-Arabinono-1,4-lactone + NADPH + H+ (R10787, EC 1.1.1.376). Catalysed by L-arabinose 1-dehydrogenase [NAD(P)+]: DV706_11390.
  Adenosyl cobyrinate hexaamide <=> Adenosyl cobinamide. Adenosyl cobyrinate hexaamide + (R)-1-Aminopropan-2-ol <=> Adenosyl cobinamide + H2O (R05226, EC 3.5.1.90). Catalysed by adenosylcobinamide hydrolase: DV706_10225.
  Indole-3-acetaldehyde <=> Indole-3-acetate. Indole-3-acetaldehyde + NAD+ + H2O <=> Indole-3-acetate + NADH + H+ (R02678, EC 1.2.1.3). Catalysed by aldehyde dehydrogenase (NAD+): DV706_01390, DV706_01565, DV706_09875, DV706_15705, DV706_15880, DV706_17325.
  (Indol-3-yl)acetamide <=> Indole-3-acetate. (Indol-3-yl)acetamide + H2O <=> Indole-3-acetate + Ammonia (R03096, EC 3.5.1.4). Catalysed by amidase: DV706_05910, DV706_12845.
  3-Hydroxyanthranilate <=> Cinnavalininate. 2 3-Hydroxyanthranilate + 4 Oxygen <=> Cinnavalininate + 2 Superoxide + 2 Hydrogen peroxide + 2 H+ (R02670, EC 1.11.1.21). Catalysed by catalase-peroxidase: katG.
  Nicotinate D-ribonucleotide <=> Nicotinate. Nicotinate D-ribonucleotide + Diphosphate + ADP + Orthophosphate <=> Nicotinate + 5-Phospho-alpha-D-ribose 1-diphosphate + ATP + H2O + H+ (R01724, EC 6.3.4.21). Catalysed by nicotinate phosphoribosyltransferase: DV706_02230, DV706_08160.
  Nicotinate D-ribonucleotide <=> Nicotinate D-ribonucleoside. Nicotinate D-ribonucleotide + H2O <=> Nicotinate D-ribonucleoside + Orthophosphate (R03346, EC 3.1.3.5). Catalysed by 5'/3'-nucleotidase: surE.
  NAD+ <=> NADP+. ATP + NAD+ <=> ADP + NADP+ (R00104, EC 2.7.1.23). Catalysed by NAD+ kinase: DV706_02290, DV706_08595.
  NAD+ <=> Nicotinamide. NAD+ + Histone N6-acetyl-L-lysine + H2O <=> Nicotinamide + Histone-L-lysine + O-Acetyl-ADP-ribose + H+ (R10633, EC 2.3.1.286). Catalysed by NAD-dependent protein deacetylase/lipoamidase: DV706_10885.
  NAD+ <=> Nicotinamide. NAD+ + Protein N6-acetyl-L-lysine + H2O <=> Nicotinamide + Protein lysine + O-Acetyl-ADP-ribose + H+ (R10634, EC 2.3.1.286). Catalysed by NAD-dependent protein deacetylase/lipoamidase: DV706_10885.
  dGDP <=> dGTP. dGTP + Pyruvate <=> dGDP + Phosphoenolpyruvate (R01858, EC 2.7.1.40). Catalysed by pyruvate kinase: pyk.
  dCDP <=> dCMP. ATP + dCMP <=> ADP + dCDP (R01665, EC 2.7.4.25). Catalysed by CMP/dCMP kinase: DV706_00565, DV706_13855, DV706_16705.
  L-Alanine <=> Pyruvate. L-Alanine + NAD+ + H2O <=> Pyruvate + Ammonia + NADH + H+ (R00396, EC 1.4.1.1). Catalysed by alanine dehydrogenase: DV706_07475, DV706_12855.
  Formate <=> CO2. Formate + Coenzyme F420 <=> CO2 + Reduced coenzyme F420 (R10797, EC 1.17.98.3). Catalysed by formate dehydrogenase (coenzyme F420) alpha subunit: DV706_17960.
  4-Guanidinobutanamide <=> 4-Guanidinobutanoate. 4-Guanidinobutanamide + H2O <=> 4-Guanidinobutanoate + Ammonia (R03180, EC 3.5.1.4). Catalysed by amidase: DV706_05910, DV706_12845.
  Indole <=> L-Tryptophan. L-Tryptophan + H2O <=> Indole + Pyruvate + Ammonia (R00673, EC 4.1.99.1). Catalysed by tryptophanase: DV706_06955.
  Indole <=> L-Tryptophan. L-Serine + Indole <=> L-Tryptophan + H2O (R00674, EC 4.2.1.20). Catalysed by tryptophan synthase alpha chain: DV706_03240; tryptophan synthase beta chain: trpB.
  D-Glucono-1,5-lactone <=> beta-D-Glucose. beta-D-Glucose + NAD+ <=> D-Glucono-1,5-lactone + NADH + H+ (R01520, EC 1.1.1.47). Catalysed by glucose 1-dehydrogenase: DV706_17330.
  D-Glucono-1,5-lactone <=> beta-D-Glucose. beta-D-Glucose + NADP+ <=> D-Glucono-1,5-lactone + NADPH + H+ (R01521, EC 1.1.1.47). Catalysed by glucose 1-dehydrogenase: DV706_17330.
  O-Phospho-L-serine <=> L-Cysteine. O-Phospho-L-serine + Hydrogen sulfide <=> L-Cysteine + Orthophosphate (R07274, EC 2.5.1.47). Catalysed by cysteine synthase: DV706_13425.
  Thiamine <=> 5-(2-Hydroxyethyl)-4-methylthiazole + 4-Amino-5-hydroxymethyl-2-methylpyrimidine. Thiamine + H2O <=> 4-Amino-5-hydroxymethyl-2-methylpyrimidine + 5-(2-Hydroxyethyl)-4-methylthiazole + H+ (R02133, EC 3.5.99.2). Catalysed by thiaminase (transcriptional activator TenA): tenA (DV706_10485).
  4-Amino-5-aminomethyl-2-methylpyrimidine <=> 4-Amino-5-hydroxymethyl-2-methylpyrimidine. 4-Amino-5-aminomethyl-2-methylpyrimidine + H2O <=> 4-Amino-5-hydroxymethyl-2-methylpyrimidine + Ammonia (R09993, EC 3.5.99.2). Catalysed by thiaminase (transcriptional activator TenA): tenA.
  Thymidine <=> dTMP. dTMP + H2O <=> Thymidine + Orthophosphate (R01569, EC 3.1.3.5). Catalysed by 5'/3'-nucleotidase: surE.
  7,8-Diaminononanoate <=> 8-Amino-7-(carboxyamino)nonanoate. 7,8-Diaminononanoate + CO2 <=> 8-Amino-7-(carboxyamino)nonanoate (R12933, EC 6.3.3.3). Catalysed by dethiobiotin synthetase: bioD.
  3-Oxopimeloyl-CoA <=> Glutaryl-CoA. 3-Oxopimeloyl-CoA + CoA <=> Glutaryl-CoA + Acetyl-CoA (R05586, EC 2.3.1.16). Catalysed by acetyl-CoA acyltransferase: DV706_00790, DV706_08095, DV706_16480.
  Biotin <=> Biotinyl-5'-AMP. ATP + Biotin <=> Diphosphate + Biotinyl-5'-AMP (R01074, EC 6.3.4.15). Catalysed by BirA family transcriptional regulator, biotin operon repressor / biotin---[acetyl-CoA-carboxylase] ligase: DV706_10960.
  Biotinyl-5'-AMP <=> Holo-[carboxylase]. Biotinyl-5'-AMP + Apo-[carboxylase] <=> AMP + Holo-[carboxylase] (R05145, EC 6.3.4.15). Catalysed by BirA family transcriptional regulator, biotin operon repressor / biotin---[acetyl-CoA-carboxylase] ligase: DV706_10960.
  (S)-Allantoin <=> (R)(-)-Allantoin (R03925, EC 5.1.99.3). Catalysed by allantoin racemase: DV706_21425.
  Urea <=> HCO3-. Urea + 2 H2O <=> HCO3- + 2 Ammonia (R13420, EC 3.5.1.5). Catalysed by urease subunit alpha: ureC (DV706_19000); urease subunit beta: DV706_19005; urease subunit gamma: DV706_18995.
  HCO3- <=> CO2. HCO3- + H+ <=> CO2 + H2O (R10092, EC 4.2.1.1). Catalysed by carbonic anhydrase: DV706_07980.
  S-Adenosyl-L-homocysteine <=> S-Inosyl-L-homocysteine. S-Adenosyl-L-homocysteine + H2O <=> S-Inosyl-L-homocysteine + Ammonia (R00193, EC 3.5.4.28). Catalysed by 5-methylthioadenosine/S-adenosylhomocysteine deaminase: DV706_02905, DV706_05840.
  4a-Hydroxytetrahydrobiopterin <=> Dihydrobiopterin. 4a-Hydroxytetrahydrobiopterin <=> Dihydrobiopterin + H2O (R04734, EC 4.2.1.96). Catalysed by 4a-hydroxytetrahydrobiopterin dehydratase: DV706_03915.
  Tetrahydrobiopterin <=> 7,8-Dihydrobiopterin. Tetrahydrobiopterin + NADP+ <=> 7,8-Dihydrobiopterin + NADPH + H+ (R11765, EC 1.5.1.3). Catalysed by dihydrofolate reductase: DV706_13460.
  Tyramine <=> 4-Hydroxyphenylacetaldehyde. Tyramine + H2O + Oxygen <=> 4-Hydroxyphenylacetaldehyde + Ammonia + Hydrogen peroxide (R02382, EC 1.4.3.21). Catalysed by primary-amine oxidase: tynA.
  1,3-Diaminopropane <=> 3-Aminopropanal. 1,3-Diaminopropane + Oxygen + H2O <=> 3-Aminopropanal + Ammonia + Hydrogen peroxide (R03139, EC 1.4.3.21). Catalysed by primary-amine oxidase: tynA.
  Reduced FMN <=> Dimethylbenzimidazole. Reduced FMN + Oxygen <=> Dimethylbenzimidazole + D-Erythrose 4-phosphate + H2O (R09083, EC 1.13.11.79). Catalysed by 5,6-dimethylbenzimidazole synthase: bluB (DV706_12235).
  Molybdoenzyme molybdenum cofactor <=> Guanylyl molybdenum cofactor. Molybdoenzyme molybdenum cofactor + GTP <=> Guanylyl molybdenum cofactor + Diphosphate (R11581, EC 2.7.7.77). Catalysed by molybdenum cofactor guanylyltransferase: DV706_15415, DV706_18825.
  Molybdoenzyme molybdenum cofactor <=> Cytidylyl molybdenum cofactor. Molybdoenzyme molybdenum cofactor + CTP <=> Cytidylyl molybdenum cofactor + Diphosphate (R11582, EC 2.7.7.76). Catalysed by molybdenum cofactor cytidylyltransferase: DV706_01615, DV706_15655.
  Dopamine <=> 3,4-Dihydroxyphenylacetaldehyde. Dopamine + H2O + Oxygen <=> 3,4-Dihydroxyphenylacetaldehyde + Ammonia + Hydrogen peroxide (R04300, EC 1.4.3.21). Catalysed by primary-amine oxidase: tynA.
  5-Oxoproline <=> L-Glutamate. ATP + 5-Oxoproline + 2 H2O <=> ADP + Orthophosphate + L-Glutamate (R00251, EC 3.5.2.9). Catalysed by 5-oxoprolinase (ATP-hydrolysing) subunit A: DV706_20130.
  Propanoate <=> Propanoyl-CoA. ATP + Propanoate + CoA <=> ADP + Orthophosphate + Propanoyl-CoA (R00920, EC 6.2.1.13). Catalysed by acetate---CoA ligase (ADP-forming): DV706_05420, DV706_13205.
  Propanoate <=> Propanoyl-CoA. ATP + Propanoate + CoA <=> AMP + Diphosphate + Propanoyl-CoA (R00925, EC 6.2.1.1). Catalysed by acetyl-CoA synthetase: DV706_01195, acs, DV706_05860, DV706_06915, DV706_09865, DV706_13860, DV706_16075, DV706_17310, DV706_19730.
  Propanoate <=> Propanoyl-CoA. Acetyl-CoA + Propanoate <=> Acetate + Propanoyl-CoA (R00928, EC 2.8.3.1). Catalysed by propionate CoA-transferase: DV706_19760.
  myo-Inositol 4-phosphate <=> myo-Inositol. myo-Inositol 4-phosphate + H2O <=> myo-Inositol + Orthophosphate (R01186, EC 3.1.3.25). Catalysed by myo-inositol-1(or 4)-monophosphatase: DV706_00735, DV706_15295, DV706_16535.
  4-Aminobutyraldehyde <=> 4-Aminobutanoate. 4-Aminobutyraldehyde + NADP+ + H2O <=> 4-Aminobutanoate + NADPH + H+ (R01986, EC 1.2.1.3). Catalysed by aldehyde dehydrogenase (NAD+): DV706_01390, DV706_01565, DV706_09875, DV706_15705, DV706_15880, DV706_17325.
  4-Aminobutyraldehyde <=> 4-Aminobutanoate. 4-Aminobutyraldehyde + NAD+ + H2O <=> 4-Aminobutanoate + NADH + H+ (R02549, EC 1.2.1.3). Catalysed by aldehyde dehydrogenase (NAD+): DV706_01390, DV706_01565, DV706_09875, DV706_15705, DV706_15880, DV706_17325.
  N-Methylputrescine <=> 1-Methylpyrrolinium. N-Methylputrescine + Oxygen + H+ <=> 1-Methylpyrrolinium + Hydrogen peroxide + Ammonia (R04027, EC 1.4.3.21). Catalysed by primary-amine oxidase: tynA.
  Creatinine <=> Creatine. Creatinine + H2O <=> Creatine (R01884, EC 3.5.2.10). Catalysed by creatinine amidohydrolase: DV706_03030, DV706_08415.
  N-Methylhydantoin <=> N-Carbamoylsarcosine. ATP + N-Methylhydantoin + 2 H2O <=> ADP + Orthophosphate + N-Carbamoylsarcosine (R03187, EC 3.5.2.14). Catalysed by N-methylhydantoinase A: DV706_06130, DV706_17735, DV706_21450; N-methylhydantoinase B: DV706_06135, DV706_17730, DV706_21440, DV706_21455.
  sn-Glycerol 3-phosphate <=> Glycerol. ATP + Glycerol <=> ADP + sn-Glycerol 3-phosphate (R00847, EC 2.7.1.30). Catalysed by glycerol kinase: glpK (DV706_10810).
  sn-Glycerol 3-phosphate <=> Glycerone phosphate. sn-Glycerol 3-phosphate + FAD <=> Glycerone phosphate + FADH2 (R00848, EC 1.1.5.3). Catalysed by glycerol-3-phosphate dehydrogenase: glpA (DV706_10805), DV706_19580; glycerol-3-phosphate dehydrogenase subunit B: DV706_10800; glycerol-3-phosphate dehydrogenase subunit C: DV706_10795.
  4-Deoxy-L-threo-hex-4-enopyranuronate <=> 5-Dehydro-4-deoxy-D-glucuronate (R13196, EC 4.2.99.25). Catalysed by unsaturated pyranuronate lyase: DV706_08745.
  CDP-diacylglycerol <=> Phosphatidylglycerophosphate. CDP-diacylglycerol + sn-Glycerol 3-phosphate <=> CMP + Phosphatidylglycerophosphate (R01801, EC 2.7.8.5). Catalysed by CDP-diacylglycerol---glycerol-3-phosphate 3-phosphatidyltransferase: DV706_17820.
  Cardiolipin <=> Phosphatidylglycerol. 2 Phosphatidylglycerol <=> Cardiolipin + Glycerol (R07390, EC 2.7.8.-). Catalysed by cardiolipin synthase A/B: DV706_12725.
  D-Glucose 6-phosphate <=> D-Glucose. ATP + D-Glucose <=> ADP + D-Glucose 6-phosphate (R00299, EC 2.7.1.2). Catalysed by glucokinase: DV706_09460.
  D-Glucose 6-phosphate <=> D-Fructose 6-phosphate (R00771, EC 5.3.1.9). Catalysed by glucose-6-phosphate isomerase: DV706_03570.
  4-Hydroxy-2-oxoglutarate <=> Glyoxylate. 4-Hydroxy-2-oxoglutarate <=> Pyruvate + Glyoxylate (R00470, EC 4.1.3.42). Catalysed by 2-dehydro-3-deoxyphosphogluconate aldolase / (4S)-4-hydroxy-2-oxoglutarate aldolase: eda.
  L-Asparagine <=> L-Aspartate. L-Asparagine + H2O <=> L-Aspartate + Ammonia (R00485, EC 3.5.1.1). Catalysed by L-asparaginase: DV706_05665, DV706_21380; L-asparaginase / beta-aspartyl-peptidase: DV706_08790.
  L-Asparagine <=> L-Aspartate. ATP + L-Aspartate + L-Glutamine + H2O <=> AMP + Diphosphate + L-Asparagine + L-Glutamate (R00578, EC 6.3.5.4). Catalysed by asparagine synthase (glutamine-hydrolysing): DV706_10590, DV706_15085, DV706_18150.
  ITP <=> IDP. ITP + H2O <=> IDP + Orthophosphate (R00719, EC 3.6.1.73). Catalysed by inosine/xanthosine triphosphatase: yjjX (DV706_03300).
  ITP <=> IMP. ITP + H2O <=> IMP + Diphosphate (R00720, EC 3.6.1.66). Catalysed by XTP/dITP diphosphohydrolase: DV706_09545.
  ITP <=> IDP. ATP + IDP <=> ADP + ITP (R00722, EC 2.7.4.6). Catalysed by nucleoside-diphosphate kinase: DV706_11850.
  ADP-ribose <=> D-Ribose 5-phosphate. ADP-ribose + H2O <=> AMP + D-Ribose 5-phosphate (R01054, EC 3.6.1.13, 3.6.1.-). Catalysed by ADP-ribose diphosphatase: DV706_03660, DV706_06200.
  O-Acetyl-L-homoserine <=> L-Homocysteine. O-Acetyl-L-homoserine + Hydrogen sulfide <=> L-Homocysteine + Acetate (R01287, EC 2.5.1.49). Catalysed by O-acetylhomoserine (thiol)-lyase: DV706_04130, DV706_07170.
  Cob(I)alamin <=> Cobamide coenzyme. ATP + Cob(I)alamin <=> Triphosphate + Cobamide coenzyme (R01492, EC 2.5.1.17). Catalysed by cob(I)alamin adenosyltransferase: DV706_00745, DV706_16525; cob(I)alamin adenosyltransferase: DV706_19595.
  Deoxycytidine <=> dCMP. dCMP + H2O <=> Deoxycytidine + Orthophosphate (R01664, EC 3.1.3.5). Catalysed by 5'/3'-nucleotidase: surE.
  (R)-S-Lactoylglutathione <=> (R)-Lactate. (R)-S-Lactoylglutathione + H2O <=> Glutathione + (R)-Lactate (R01736, EC 3.1.2.6). Catalysed by hydroxyacylglutathione hydrolase: DV706_09050, DV706_11815.
  O-Acetyl-L-homoserine <=> L-Homoserine. Acetyl-CoA + L-Homoserine <=> CoA + O-Acetyl-L-homoserine (R01776, EC 2.3.1.31). Catalysed by homoserine O-acetyltransferase/O-succinyltransferase: metX.
  O-Acetyl-L-homoserine <=> L-Homocysteine. O-Acetyl-L-homoserine + Thiosulfate + Thioredoxin + H+ <=> L-Homocysteine + Sulfite + Thioredoxin disulfide + Acetate (R02026). Catalysed by O-acetylhomoserine (thiol)-lyase: DV706_04130, DV706_07170.
  Imidazole-4-acetaldehyde <=> Imidazole-4-acetate. Imidazole-4-acetaldehyde + NAD+ + H2O <=> Imidazole-4-acetate + NADH + H+ (R04065, EC 1.2.1.3). Catalysed by aldehyde dehydrogenase (NAD+): DV706_01390, DV706_01565, DV706_09875, DV706_15705, DV706_15880, DV706_17325.
  Nicotinamide-beta-riboside <=> Nicotinamide D-ribonucleotide. Nicotinamide D-ribonucleotide + H2O <=> Nicotinamide-beta-riboside + Orthophosphate (R02323, EC 3.1.3.5). Catalysed by 5'/3'-nucleotidase: surE.
  Nicotinamide D-ribonucleotide <=> NAD+. ATP + Nicotinamide D-ribonucleotide <=> Diphosphate + NAD+ (R00137, EC 2.7.7.1). Catalysed by nicotinamide-nucleotide adenylyltransferase: DV706_03205.
  Nicotinamide D-ribonucleotide <=> Nicotinate D-ribonucleotide. Nicotinamide D-ribonucleotide + H2O <=> Nicotinate D-ribonucleotide + Ammonia (R02322, EC 3.5.1.42). Catalysed by nicotinamide-nucleotide amidase: DV706_11180.
  Deoxycytidine <=> Deoxyuridine. Deoxycytidine + H2O <=> Deoxyuridine + Ammonia (R02485, EC 3.5.4.5). Catalysed by cytidine deaminase: cdd.
  Deoxyuridine <=> dUMP. dUMP + H2O <=> Deoxyuridine + Orthophosphate (R02102, EC 3.1.3.5). Catalysed by 5'/3'-nucleotidase: surE.
  Deoxyuridine <=> Uracil. Deoxyuridine + Orthophosphate <=> Uracil + 2-Deoxy-D-ribose 1-phosphate (R02484, EC 2.4.2.3). Catalysed by uridine phosphorylase: DV706_11660.
  (R)-S-Lactoylglutathione <=> Methylglyoxal. (R)-S-Lactoylglutathione <=> Glutathione + Methylglyoxal (R02530, EC 4.4.1.5). Catalysed by lactoylglutathione lyase: DV706_00355, DV706_11495, DV706_16915, DV706_17920.
  beta-D-Fructose 6-phosphate <=> alpha-D-Glucose 6-phosphate. alpha-D-Glucose 6-phosphate <=> beta-D-Fructose 6-phosphate (R02740, EC 5.3.1.9). Catalysed by glucose-6-phosphate isomerase: DV706_03570.
  2-Deoxy-D-ribose 1-phosphate <=> 2-Deoxy-D-ribose 5-phosphate (R02749, EC 5.4.2.7). Catalysed by phosphopentomutase: DV706_11620.
  2-Deoxy-D-ribose 5-phosphate <=> D-Glyceraldehyde 3-phosphate. 2-Deoxy-D-ribose 5-phosphate <=> D-Glyceraldehyde 3-phosphate + Acetaldehyde (R01066, EC 4.1.2.4). Catalysed by deoxyribose-phosphate aldolase: deoC (DV706_08860).
  3-Oxoacyl-[acyl-carrier protein] <=> (3R)-3-Hydroxyacyl-[acyl-carrier protein]. (3R)-3-Hydroxyacyl-[acyl-carrier protein] + NADP+ <=> 3-Oxoacyl-[acyl-carrier protein] + NADPH + H+ (R02767, EC 1.1.1.100). Catalysed by 3-oxoacyl-[acyl-carrier protein] reductase: DV706_00985, DV706_01570, DV706_02020, DV706_03850, DV706_08530, DV706_08760, DV706_09440, DV706_10190, DV706_11590, DV706_15700, DV706_16285, DV706_17655, DV706_19060, DV706_21500.
  XTP <=> Xanthosine 5'-phosphate. XTP + H2O <=> Xanthosine 5'-phosphate + Diphosphate (R02720, EC 3.6.1.66). Catalysed by XTP/dITP diphosphohydrolase: DV706_09545.
  4-Trimethylammoniobutanal <=> 4-Trimethylammoniobutanoate. 4-Trimethylammoniobutanal + NAD+ + H2O <=> 4-Trimethylammoniobutanoate + NADH + H+ (R03283, EC 1.2.1.3). Catalysed by aldehyde dehydrogenase (NAD+): DV706_01390, DV706_01565, DV706_09875, DV706_15705, DV706_15880, DV706_17325.
  2-Carboxy-2,5-dihydro-5-oxofuran-2-acetate <=> 2-Oxo-2,3-dihydrofuran-5-acetate. 2-Carboxy-2,5-dihydro-5-oxofuran-2-acetate <=> 2-Oxo-2,3-dihydrofuran-5-acetate + CO2 (R03470, EC 4.1.1.44). Catalysed by 4-carboxymuconolactone decarboxylase: DV706_17555.
  3'-AMP <=> Adenosine. 3'-AMP + H2O <=> Adenosine + Orthophosphate (R01562, EC 3.1.3.6). Catalysed by 5'/3'-nucleotidase: surE.
  3'-UMP <=> Uridine. 3'-UMP + H2O <=> Uridine + Orthophosphate (R01877, EC 3.1.3.6). Catalysed by 5'/3'-nucleotidase: surE.
  Carbamate <=> Carbamoyl phosphate. ATP + Carbamate <=> ADP + Carbamoyl phosphate (R01395, EC 6.3.5.5). Catalysed by carbamoyl-phosphate synthase large subunit: DV706_04385; carbamoyl-phosphate synthase small subunit: DV706_03470.
  L-Selenocysteine <=> L-Alanine + Hydrogen selenide. L-Selenocysteine + Reduced acceptor <=> Hydrogen selenide + L-Alanine + Acceptor (R03599, EC 4.4.1.16). Catalysed by cysteine desulfurase / selenocysteine lyase: DV706_05535.
  Aminoacetone <=> Methylglyoxal. Aminoacetone + H2O + Oxygen <=> Methylglyoxal + Ammonia + Hydrogen peroxide (R02529, EC 1.4.3.21). Catalysed by primary-amine oxidase: tynA.
  Glutaminyl-tRNA <=> L-Glutamyl-tRNA(Gln). Glutaminyl-tRNA + L-Glutamate + Orthophosphate + ADP <=> L-Glutamyl-tRNA(Gln) + L-Glutamine + ATP + H2O (R03905, EC 6.3.5.7). Catalysed by aspartyl-tRNA(Asn)/glutamyl-tRNA(Gln) amidotransferase subunit A: DV706_15035, DV706_21445; aspartyl-tRNA(Asn)/glutamyl-tRNA(Gln) amidotransferase subunit B: DV706_01250, DV706_16020; aspartyl-tRNA(Asn)/glutamyl-tRNA(Gln) amidotransferase subunit C: DV706_15040; glutamyl-tRNA(Gln) amidotransferase subunit E: DV706_14770; glutamyl-tRNA(Gln) amidotransferase subunit D: DV706_08895.
  3'-CMP <=> Cytidine. 3'-CMP + H2O <=> Cytidine + Orthophosphate (R02370, EC 3.1.3.6). Catalysed by 5'/3'-nucleotidase: surE.
  2-Methylbut-2-enoyl-CoA <=> (S)-2-Methylbutanoyl-CoA. (S)-2-Methylbutanoyl-CoA + Acceptor <=> 2-Methylbut-2-enoyl-CoA + Reduced acceptor (R03172, EC 1.3.8.7). Catalysed by acyl-CoA dehydrogenase: DV706_00795, DV706_06910, DV706_16475, DV706_20320, DV706_21430.
  5-Hydroxyindoleacetaldehyde <=> 5-Hydroxyindoleacetate. 5-Hydroxyindoleacetaldehyde + NAD+ + H2O <=> 5-Hydroxyindoleacetate + H+ + NADH (R04903, EC 1.2.1.3). Catalysed by aldehyde dehydrogenase (NAD+): DV706_01390, DV706_01565, DV706_09875, DV706_15705, DV706_15880, DV706_17325.
  Selenohomocysteine <=> L-Selenomethionine. Selenohomocysteine + 5-Methyltetrahydropteroyltri-L-glutamate <=> L-Selenomethionine + Tetrahydropteroyltri-L-glutamate (R09365, EC 2.1.1.14). Catalysed by 5-methyltetrahydropteroyltriglutamate--homocysteine methyltransferase: DV706_11300, DV706_11305.
  L-Selenomethionine <=> Selenomethionyl-tRNA(Met). ATP + L-Selenomethionine + tRNA(Met) <=> AMP + Diphosphate + Selenomethionyl-tRNA(Met) (R04773, EC 6.1.1.10). Catalysed by methionyl-tRNA synthetase: DV706_03340.
  Guanosine 3'-phosphate <=> Guanosine. Guanosine 3'-phosphate + H2O <=> Guanosine + Orthophosphate (R02148, EC 3.1.3.6). Catalysed by 5'/3'-nucleotidase: surE.
  trans-3-Chloroacrylic acid <=> trans-3-Chloroallyl aldehyde. trans-3-Chloroallyl aldehyde + H2O <=> trans-3-Chloroacrylic acid + 2 H+ (R05237, EC 1.2.1.3). Catalysed by aldehyde dehydrogenase (NAD+): DV706_01390, DV706_01565, DV706_09875, DV706_15705, DV706_15880, DV706_17325.
  cis-3-Chloroacrylic acid <=> cis-3-Chloroallyl aldehyde. cis-3-Chloroallyl aldehyde + H2O <=> cis-3-Chloroacrylic acid + 2 H+ (R05238, EC 1.2.1.3). Catalysed by aldehyde dehydrogenase (NAD+): DV706_01390, DV706_01565, DV706_09875, DV706_15705, DV706_15880, DV706_17325.
  Chloroacetic acid <=> Chloroacetaldehyde. Chloroacetaldehyde + NAD+ + H2O <=> Chloroacetic acid + NADH + H+ (R05286, EC 1.2.1.3). Catalysed by aldehyde dehydrogenase (NAD+): DV706_01390, DV706_01565, DV706_09875, DV706_15705, DV706_15880, DV706_17325.
  Chloroacetic acid <=> Glycolate. Chloroacetic acid + H2O <=> Glycolate + Hydrochloric acid (R05287, EC 3.8.1.2). Catalysed by 2-haloacid dehalogenase: DV706_19720.
  Cobalt-precorrin 3 <=> Cobalt-precorrin 4. Cobalt-precorrin 3 + S-Adenosyl-L-methionine <=> Cobalt-precorrin 4 + S-Adenosyl-L-homocysteine (R05809, EC 2.1.1.131). Catalysed by precorrin-3B C17-methyltransferase / cobalt-factor III methyltransferase: DV706_02620, cobJ.
  L-Allothreonine <=> Glycine. L-Allothreonine <=> Glycine + Acetaldehyde (R06171, EC 4.1.2.48). Catalysed by threonine aldolase: DV706_07645.
  (R)-Lipoate <=> Lipoyl-AMP. ATP + (R)-Lipoate <=> Diphosphate + Lipoyl-AMP (R07770, EC 6.3.1.20). Catalysed by lipoate---protein ligase: DV706_10125.
  1D-chiro-Inositol <=> 1-Keto-D-chiro-inositol. 1D-chiro-Inositol + NAD+ <=> 1-Keto-D-chiro-inositol + NADH + H+ (R09951, EC 1.1.1.369). Catalysed by myo-inositol 2-dehydrogenase / D-chiro-inositol 1-dehydrogenase: DV706_19895.
  Propan-2-ol <=> Acetone. Propan-2-ol + NAD+ <=> Acetone + NADH + H+ (R10703, EC 1.1.1.-). Catalysed by NAD+-dependent secondary alcohol dehydrogenase Adh1: DV706_06655.
  (S)-2-Aminobutanoate <=> 2-Oxobutanoate. (S)-2-Aminobutanoate + 2-Oxoglutarate <=> 2-Oxobutanoate + L-Glutamate (R10991, EC 2.6.1.42). Catalysed by branched-chain amino acid aminotransferase: DV706_01040, DV706_10875, DV706_16230.
  (R)-Lipoate <=> Enzyme N6-(lipoyl)lysine. ATP + (R)-Lipoate + [Lipoyl-carrier protein]-L-lysine <=> Protein N6-(lipoyl)lysine + AMP + Diphosphate (R11143, EC 6.3.1.20). Catalysed by lipoate---protein ligase: DV706_10125.
  (R)-Lipoate <=> Lipoylprotein. ATP + (R)-Lipoate + Glycine cleavage system H <=> Lipoylprotein + AMP + Diphosphate (R12433, EC 6.3.1.20). Catalysed by lipoate---protein ligase: DV706_10125.
  Dihydrolipoate <=> Dihydrolipoyl-AMP. ATP + Dihydrolipoate <=> Dihydrolipoyl-AMP + Diphosphate (R12434). Catalysed by lipoate---protein ligase: DV706_10125.
  Acyl-[acyl-carrier protein] + Malonyl-[acyl-carrier protein] <=> 3-Oxoacyl-[acyl-carrier protein] + CO2 + Acyl-carrier protein (R02768, EC 2.3.1.179). Catalysed by 3-oxoacyl-[acyl-carrier-protein] synthase II: DV706_00970, DV706_16300.

## Other genes on the map
  ahaH (DV706_04610): ATP synthase archaeal subunit H [K02107]
  DV706_04640: ATP synthase subunit A [K02117; EC 7.1.2.2, 7.2.2.1]
  DV706_04645: ATP synthase subunit B [K02118]
  DV706_04630: V-type ATP synthase subunit C [K02119]
  DV706_04655: V-type ATP synthase subunit D [K02120]
  DV706_04625: V-type ATP synthase subunit E [K02121]
  DV706_04635: V-type ATP synthase subunit F [K02122]
  DV706_04615: V-type ATP synthase subunit I [K02123]
  DV706_04620: hypothetical protein [K02124]
  DV706_11650: cytochrome C oxidase subunit I [K02274; EC 7.1.1.9]
  coxB (DV706_00535): cytochrome c oxidase subunit II [K02275; EC 7.1.1.9]
  DV706_11645: cytochrome C oxidase subunit II [K02275; EC 7.1.1.9]
  coxB (DV706_16735): cytochrome c oxidase subunit II [K02275; EC 7.1.1.9]
  DV706_00515: hypothetical protein [K02277; EC 7.1.1.9]
  DV706_16755: hypothetical protein [K02277; EC 7.1.1.9]
  DV706_07515: ferredoxin [K02639]
  DV706_07520: ferredoxin [K02639]
  DV706_00590: NAD(P)/FAD-dependent oxidoreductase [K03885; EC 1.6.5.9]
  DV706_16680: NAD(P)/FAD-dependent oxidoreductase [K03885; EC 1.6.5.9]
  DV706_00530: cytochrome C oxidase subunit I [K15408; EC 7.1.1.9]
  DV706_16740: cytochrome C oxidase subunit I [K15408; EC 7.1.1.9]
  DV706_11030: glucose dehydrogenase [K22969; EC 1.1.1.47]

The pathway described above: Metabolic pathways - Natronorubrum bangense
KEGG pathway nbg01100

## Modules complete in this genome
  Valine/isoleucine biosynthesis, pyruvate => valine / 2-oxobutanoate => isoleucine (M00019)
  Cysteine biosynthesis, serine => cysteine (M00021)
  Tryptophan biosynthesis, chorismate => tryptophan (M00023)
  C10-C20 isoprenoid biosynthesis, bacteria (M00364)
  C10-C20 isoprenoid biosynthesis, archaea (M00365)
  Histidine biosynthesis, PRPP => histidine (M00026)
  De novo purine biosynthesis, PRPP + glutamine => IMP (M00048)
  Adenine ribonucleotide biosynthesis, IMP => ADP,ATP (M00049)
  Pyrimidine ribonucleotide biosynthesis, UMP => UDP/UTP,CDP/CTP (M00052)
  Deoxyribonucleotide biosynthesis, ADP/GDP/CDP/UDP => dATP/dGTP/dCTP/dUTP (M00053)
  beta-Oxidation, acyl-CoA synthesis (M00086)
  Succinate dehydrogenase, prokaryotes (M00149)
  Citrate cycle, first carbon oxidation, oxaloacetate => 2-oxoglutarate (M00010)
  Citrate cycle, second carbon oxidation, 2-oxoglutarate => oxaloacetate (M00011)
  Glycolysis, core module involving three-carbon compounds (M00002)
  Gluconeogenesis, oxaloacetate => fructose-6P (M00003)
  PRPP biosynthesis, ribose-5P => PRPP (M00005)
  Glycolysis (Embden-Meyerhof pathway), glucose => pyruvate (M00001)
  Citrate cycle (TCA cycle, Krebs cycle) (M00009)
  Proline biosynthesis, glutamate => proline (M00015)
  Threonine biosynthesis, aspartate => homoserine => threonine (M00018)
  F420 biosynthesis, archaea (M00378)
  Methylaspartate cycle (M00740)
  Propanoyl-CoA metabolism, propanoyl-CoA => succinyl-CoA (M00741)
  Ornithine biosynthesis, mediated by LysW, glutamate => ornithine (M00763)
  Isoleucine biosynthesis, pyruvate => 2-oxobutanoate (M00535)
  Cytochrome c oxidase, prokaryotes (M00155)
  Glycine cleavage system (M00621)
  Isoleucine biosynthesis, threonine => 2-oxobutanoate => isoleucine (M00570)
  V/A-type ATPase, prokaryotes (M00159)
  Leucine biosynthesis, 2-oxoisovalerate => 2-oxoisocaproate (M00432)
  CAM (Crassulacean acid metabolism), dark (M00168)
  Pyruvate oxidation, pyruvate => acetyl-CoA (M00307)
  Semi-phosphorylative Entner-Doudoroff pathway, gluconate => glycerate-3P (M00308)
  Phosphatidylcholine (PC) biosynthesis, PE => PC (M00091)
  C5 isoprenoid biosynthesis, mevalonate pathway, archaea (M00849)
  Arginine biosynthesis, ornithine => arginine (M00844)
  Molybdenum cofactor biosynthesis, GTP => molybdenum cofactor (M00880)
  Pyrimidine deoxyribonucleotide biosynthesis, UDP => dTTP (M00938)
  Coenzyme A biosynthesis, archaea, 2-oxoisovalerate => 4-phosphopantoate => CoA (M00914)
  Pentose bisphosphate pathway (nucleoside degradation), archaea, nucleoside/NMP => 3-PGA/glycerone phosphate (M00968)
  UDP-GlcNAc biosynthesis, prokaryotes, Fru-6P => UDP-GlcNAc (M00909)
  Pyridoxal phosphate biosynthesis, R5P + glyceraldehyde-3P + glutamine => pyridoxal-P (M00916)
  Biotin biosynthesis, BioU pathway, pimeloyl-ACP/CoA => biotin (M00950)
  Thiamine biosynthesis, archaea, AIR (+ NAD+) => TMP/TPP (M00896)
  Thiamine salvage pathway, HMP/HET => TMP (M00899)
  Bacterioruberin biosynthesis, archaea, lycopene => bacterioruberin (M01041)
  Sulfur reduction, sulfur => sulfide (M00986)

## Related pathways
  Glycolysis / Gluconeogenesis; Citrate cycle (TCA cycle); Pentose phosphate pathway; Pentose and glucuronate interconversions; Fructose and mannose metabolism; Galactose metabolism; Ascorbate and aldarate metabolism; Fatty acid biosynthesis; Fatty acid degradation; Steroid biosynthesis; Ubiquinone and other terpenoid-quinone biosynthesis; Oxidative phosphorylation; Arginine biosynthesis; Purine metabolism; Pyrimidine metabolism; Alanine, aspartate and glutamate metabolism; Glycine, serine and threonine metabolism; Monobactam biosynthesis; Cysteine and methionine metabolism; Valine, leucine and isoleucine degradation; Valine, leucine and isoleucine biosynthesis; Lysine biosynthesis; Lysine degradation; Arginine and proline metabolism; Carbapenem biosynthesis; Histidine metabolism; Tyrosine metabolism; Phenylalanine metabolism; Benzoate degradation; Tryptophan metabolism; Phenylalanine, tyrosine and tryptophan biosynthesis; Novobiocin biosynthesis; beta-Alanine metabolism; Taurine and hypotaurine metabolism; Selenocompound metabolism; Cyanoamino acid metabolism; D-Amino acid metabolism; Glutathione metabolism; Starch and sucrose metabolism; Amino sugar and nucleotide sugar metabolism; Streptomycin biosynthesis; Exopolysaccharide biosynthesis; Glycerolipid metabolism; Inositol phosphate metabolism; Glycerophospholipid metabolism; alpha-Linolenic acid metabolism; Pyruvate metabolism; Chloroalkane and chloroalkene degradation; Aminobenzoate degradation; Glyoxylate and dicarboxylate metabolism; Propanoate metabolism; Styrene degradation; Butanoate metabolism; C5-Branched dibasic acid metabolism; One carbon pool by folate; Methane metabolism; Carbon fixation by Calvin cycle; Other carbon fixation pathways; Thiamine metabolism; Riboflavin metabolism; Vitamin B6 metabolism; Nicotinate and nicotinamide metabolism; Pantothenate and CoA biosynthesis; Biotin metabolism; Lipoic acid metabolism; Folate biosynthesis; Atrazine degradation; Porphyrin metabolism; Terpenoid backbone biosynthesis; Carotenoid biosynthesis; Pinene, camphor and geraniol degradation; Sesquiterpenoid and triterpenoid biosynthesis; Nitrogen metabolism; Sulfur metabolism; Biosynthesis of various plant secondary metabolites
